Pathway: Metabolic pathways - Pectobacterium versatile (part 7 of 9)
KEGG pathway pvz01100
Organism: Pectobacterium versatile (Prokaryotes > Bacteria > Enterobacteria > Pectobacterium)
Projected from a reference pathway through KEGG orthologs, so not all of it need apply to this organism.

[Further reactions]
- Long-chain acyl-[acyl-carrier protein] <=> 5'-Methylthioadenosine. Acyl-[acyl-carrier protein] + S-Adenosyl-L-methionine <=> Acyl-carrier protein + 5'-Methylthioadenosine + N-Acyl-L-homoserine lactone (R08940, EC 2.3.1.184). Catalysed by acyl homoserine lactone synthase: expI (OA04_01160).
- 2-Methylprop-2-enoyl-CoA <=> (S)-3-Hydroxyisobutyryl-CoA. 2-Methylprop-2-enoyl-CoA + H2O <=> (S)-3-Hydroxyisobutyryl-CoA (R04224, EC 4.2.1.17). Catalysed by 3-hydroxyacyl-CoA dehydrogenase / enoyl-CoA hydratase / 3-hydroxybutyryl-CoA epimerase: fadJ; 3-hydroxyacyl-CoA dehydrogenase / enoyl-CoA hydratase / 3-hydroxybutyryl-CoA epimerase / enoyl-CoA isomerase: fadB.
- (S)-Methylmalonate semialdehyde <=> Propanoyl-CoA. (S)-Methylmalonate semialdehyde + CoA + NAD+ <=> Propanoyl-CoA + CO2 + NADH + H+ (R00935, EC 1.2.1.27). Catalysed by malonate-semialdehyde dehydrogenase (acetylating) / methylmalonate-semialdehyde dehydrogenase: iolA.
- (9Z,12Z,15Z)-Octadecatrienoic acid <=> Phosphatidylcholine. Phosphatidylcholine + H2O <=> 1-Acyl-sn-glycero-3-phosphocholine + (9Z,12Z,15Z)-Octadecatrienoic acid (R07859, EC 3.1.1.4). Catalysed by phospholipase A1/A2: pldA (OA04_42290).
- (9Z,12Z,15Z)-Octadecatrienoic acid <=> Phosphatidylcholine. Phosphatidylcholine + H2O <=> 2-Acyl-sn-glycero-3-phosphocholine + (9Z,12Z,15Z)-Octadecatrienoic acid (R07860, EC 3.1.1.32). Catalysed by phospholipase A1/A2: pldA.
- D-Phenylalanine <=> Phenylpyruvate. D-Phenylalanine + H2O + Quinone <=> Phenylpyruvate + Ammonia + Hydroquinone (R01374, EC 1.4.5.1). Catalysed by D-amino-acid dehydrogenase: dadA (OA04_23050).
- D-Phenylalanine <=> Phenylpyruvate. D-Phenylalanine + 2-Oxoglutarate <=> Phenylpyruvate + D-Glutamate (R01582, EC 2.6.1.21). Catalysed by D-alanine transaminase: dat_2.
- L-Phenylalanine <=> 2-Phenylacetamide. L-Phenylalanine + Oxygen <=> 2-Phenylacetamide + CO2 (R00698, EC 1.11.1.21). Catalysed by catalase-peroxidase: katB (OA04_18520).
- Mandelonitrile <=> Prunasin. Prunasin + H2O <=> Mandelonitrile + D-Glucose (R02558, EC 3.2.1.21). Catalysed by beta-glucosidase: bglX (OA04_27140).
- Prunasin <=> Amygdalin. Prunasin + D-Glucose <=> Amygdalin + H2O (R02985, EC 3.2.1.21). Catalysed by beta-glucosidase: bglX.
- Quercetin <=> Isoquercitrin. Isoquercitrin + H2O <=> Quercetin + beta-D-Glucose (R13065, EC 3.2.1.21). Catalysed by beta-glucosidase: bglX.
- 4-Coumaryl alcohol <=> p-Hydroxyphenyl lignin (R04007, EC 1.11.1.21). Catalysed by catalase-peroxidase: katB.
- Coniferyl alcohol <=> Guaiacyl lignin (R02596, EC 1.11.1.21). Catalysed by catalase-peroxidase: katB.
- Sinapyl alcohol <=> Syringyl lignin (R03919, EC 1.11.1.21). Catalysed by catalase-peroxidase: katB.
- Itaconate <=> Itaconyl-CoA. ATP + Itaconate + CoA <=> ADP + Orthophosphate + Itaconyl-CoA (R02404, EC 6.2.1.5). Catalysed by succinyl-CoA synthetase alpha subunit: sucD; succinyl-CoA synthetase beta subunit: sucC.
- Glycerone phosphate <=> Methylglyoxal. Glycerone phosphate <=> Methylglyoxal + Orthophosphate (R01016, EC 4.2.3.3). Catalysed by methylglyoxal synthase: mgsA (OA04_16980).
- 2-Deoxy-5-keto-D-gluconic acid 6-phosphate <=> 2-Deoxy-5-keto-D-gluconic acid. 2-Deoxy-5-keto-D-gluconic acid + ATP <=> 2-Deoxy-5-keto-D-gluconic acid 6-phosphate + ADP (R05661, EC 2.7.1.92). Catalysed by 5-dehydro-2-deoxygluconokinase: OA04_15400.
- D-Ribulose 5-phosphate <=> D-Ribulose. ATP + D-Ribulose <=> ADP + D-Ribulose 5-phosphate (R01526, EC 2.7.1.16). Catalysed by L-ribulokinase: araB (OA04_22310).
- GTP <=> GMP. GTP + H2O <=> GMP + Diphosphate (R00426, EC 3.6.1.9). Catalysed by nucleoside triphosphate diphosphatase: mazG.
- GTP <=> Guanosine 3'-diphosphate 5'-triphosphate. ATP + GTP <=> AMP + Guanosine 3'-diphosphate 5'-triphosphate (R00429, EC 2.7.6.5). Catalysed by GTP pyrophosphokinase: relA (OA04_36580); GTP diphosphokinase / guanosine-3',5'-bis(diphosphate) 3'-diphosphatase: spoT (OA04_00440).
- Guanosine 3'-diphosphate 5'-triphosphate <=> Guanosine 3',5'-bis(diphosphate). Guanosine 3'-diphosphate 5'-triphosphate + H2O <=> Guanosine 3',5'-bis(diphosphate) + Orthophosphate (R03409, EC 3.6.1.11, 3.6.1.40). Catalysed by exopolyphosphatase / guanosine-5'-triphosphate,3'-diphosphate pyrophosphatase: ppx (OA04_31610), gppA (OA04_42830).
- Guanosine 3',5'-bis(diphosphate) <=> GDP. Guanosine 3',5'-bis(diphosphate) + H2O <=> GDP + Diphosphate (R00336, EC 3.1.7.2). Catalysed by GTP diphosphokinase / guanosine-3',5'-bis(diphosphate) 3'-diphosphatase: spoT.
- GDP <=> GTP. GTP + Pyruvate <=> GDP + Phosphoenolpyruvate (R00430, EC 2.7.1.40). Catalysed by pyruvate kinase: pykF, pykA.
- GTP <=> 3',5'-Cyclic GMP. GTP <=> 3',5'-Cyclic GMP + Diphosphate (R00434, EC 4.6.1.1). Catalysed by adenylate cyclase, class 1: cyaA (OA04_42430); adenylate cyclase, class 2: cyaB (OA04_27190).
- Guanine <=> GMP. GMP + Diphosphate <=> Guanine + 5-Phospho-alpha-D-ribose 1-diphosphate (R01229, EC 2.4.2.22, 2.4.2.8). Catalysed by hypoxanthine phosphoribosyltransferase: hpt (OA04_34170); xanthine phosphoribosyltransferase: gpt (OA04_35530).
- Xanthine <=> Xanthosine 5'-phosphate. Xanthosine 5'-phosphate + Diphosphate <=> Xanthine + 5-Phospho-alpha-D-ribose 1-diphosphate (R02142, EC 2.4.2.22, 2.4.2.8). Catalysed by hypoxanthine phosphoribosyltransferase: hpt; xanthine phosphoribosyltransferase: gpt.
- Xanthosine 5'-phosphate <=> Xanthosine. Xanthosine 5'-phosphate + H2O <=> Xanthosine + Orthophosphate (R02719, EC 3.1.3.5). Catalysed by 5'-nucleotidase / UDP-sugar diphosphatase: ushA.
- Xanthosine <=> Xanthine. Xanthosine + Orthophosphate <=> Xanthine + alpha-D-Ribose 1-phosphate (R02297, EC 2.4.2.1). Catalysed by purine-nucleoside phosphorylase: deoD; purine/pyrimidine-nucleoside phosphorylase: OA04_11450.
- dGTP <=> dGMP. dGTP + H2O <=> dGMP + Diphosphate (R01855, EC 3.6.1.-). Catalysed by XTP/dITP diphosphohydrolase: OA04_37220.
- dGTP <=> Deoxyguanosine. dGTP + H2O <=> Deoxyguanosine + Triphosphate (R01856, EC 3.1.5.1). Catalysed by dGTPase: dgt (OA04_33900).
- Deoxyguanosine <=> dGMP. dGMP + H2O <=> Deoxyguanosine + Orthophosphate (R01968, EC 3.1.3.5, 3.1.3.89). Catalysed by 5'-deoxynucleotidase: yfbR (OA04_30250); 5'-nucleotidase / UDP-sugar diphosphatase: ushA.
- Deoxyguanosine <=> Guanine. Deoxyguanosine + Orthophosphate <=> Guanine + 2-Deoxy-D-ribose 1-phosphate (R01969, EC 2.4.2.1). Catalysed by purine-nucleoside phosphorylase: deoD.
- GTP <=> dGTP. GTP + Formate <=> dGTP + CO2 + H2O (R11633, EC 1.1.98.6). Catalysed by ribonucleoside-triphosphate reductase (formate): nrdD (OA04_04300).
- Dihydrofolate <=> Folate. Dihydrofolate + NAD+ <=> Folate + NADH + H+ (R02235, EC 1.5.1.3). Catalysed by dihydrofolate reductase: folA.
- Folate <=> Tetrahydrofolate. Tetrahydrofolate + 2 NAD+ <=> Folate + 2 NADH + 2 H+ (R00937, EC 1.5.1.3). Catalysed by dihydrofolate reductase: folA.
- Tetrahydrofolate <=> 10-Formyltetrahydrofolate. 10-Formyltetrahydrofolate + H2O <=> Formate + Tetrahydrofolate (R00944, EC 3.5.1.10). Catalysed by formyltetrahydrofolate deformylase: purU (OA04_22820).
- Folinic acid <=> 5,10-Methenyltetrahydrofolate. ATP + Folinic acid + H+ <=> ADP + Orthophosphate + 5,10-Methenyltetrahydrofolate (R02301, EC 6.3.3.2). Catalysed by 5-formyltetrahydrofolate cyclo-ligase: fau (OA04_05440).
- Tetrahydrofolate <=> 10-Formyltetrahydrofolate. L-Methionyl-tRNA + 10-Formyltetrahydrofolate <=> Tetrahydrofolate + N-Formylmethionyl-tRNA (R03940, EC 2.1.2.9). Catalysed by methionyl-tRNA formyltransferase: fmt (OA04_40540).
- Tetrahydrofolate <=> 5,10-Methenyltetrahydrofolate. 5'-Phosphoribosylglycinamide + 5,10-Methenyltetrahydrofolate + H2O <=> 5'-Phosphoribosyl-N-formylglycinamide + Tetrahydrofolate (R04326, EC 2.1.2.2). Catalysed by phosphoribosylglycinamide formyltransferase 1: purN.
- Folate <=> Tetrahydrofolate. Tetrahydrofolate + 2 NADP+ <=> Folate + 2 NADPH + 2 H+ (R00940, EC 1.5.1.3). Catalysed by dihydrofolate reductase: folA.
- Dihydrofolate <=> Folate. Dihydrofolate + NADP+ <=> Folate + NADPH + H+ (R02236, EC 1.5.1.3). Catalysed by dihydrofolate reductase: folA.
- L-Methionine <=> Methanethiol. O-Acetyl-L-homoserine + Methanethiol <=> L-Methionine + Acetate (R00651, EC 2.5.1.49). Catalysed by O-acetylhomoserine (thiol)-lyase: OA04_08090.
- Thiosulfate <=> Sulfite. Thiosulfate + Cyanide ion <=> Sulfite + Thiocyanate (R01931, EC 2.8.1.1). Catalysed by thiosulfate/3-mercaptopyruvate sulfurtransferase: sseA; thiosulfate sulfurtransferase: glpE (OA04_41970).
- P1,P4-Bis(5'-adenosyl)tetraphosphate <=> ADP. P1,P4-Bis(5'-adenosyl)tetraphosphate + H2O <=> 2 ADP (R00125, EC 3.6.1.41). Catalysed by bis(5'-nucleosyl)-tetraphosphatase (symmetrical): apaH (OA04_39050).
- AMP <=> Adenine. AMP + H2O <=> Adenine + D-Ribose 5-phosphate (R00182, EC 3.2.2.4). Catalysed by AMP nucleosidase: amn (OA04_28560); pyrimidine/purine-5'-nucleotide nucleosidase: OA04_10750.
- Adenosine <=> Adenine. Adenosine + Orthophosphate <=> Adenine + alpha-D-Ribose 1-phosphate (R01561, EC 2.4.2.1). Catalysed by purine-nucleoside phosphorylase: deoD; purine-nucleoside/S-methyl-5'-thioadenosine phosphorylase / adenosine deaminase: OA04_34430; purine/pyrimidine-nucleoside phosphorylase: OA04_11450.
- AMP <=> Adenine. AMP + Diphosphate <=> Adenine + 5-Phospho-alpha-D-ribose 1-diphosphate (R00190, EC 2.4.2.7). Catalysed by adenine phosphoribosyltransferase: apt (OA04_12240).
- ATP <=> AMP. ATP + H2O <=> AMP + Diphosphate (R00087, EC 3.6.1.9). Catalysed by nucleoside triphosphate diphosphatase: mazG.
- ATP <=> 3',5'-Cyclic AMP. ATP <=> 3',5'-Cyclic AMP + Diphosphate (R00089, EC 4.6.1.1). Catalysed by adenylate cyclase, class 1: cyaA; adenylate cyclase, class 2: cyaB.
- 3',5'-Cyclic AMP <=> AMP. 3',5'-Cyclic AMP + H2O <=> AMP (R00191, EC 3.1.4.53). Catalysed by 3',5'-cyclic-AMP phosphodiesterase: cpdA (OA04_03740), OA04_07290, pdeA (OA04_43320).
- dATP <=> dADP. dATP + Pyruvate <=> dADP + Phosphoenolpyruvate (R01138, EC 2.7.1.40). Catalysed by pyruvate kinase: pykF, pykA.
- dADP <=> dAMP. ATP + dAMP <=> ADP + dADP (R01547, EC 2.7.4.3). Catalysed by adenylate kinase: adk.
- dAMP <=> Deoxyadenosine. dAMP + H2O <=> Deoxyadenosine + Orthophosphate (R02088, EC 3.1.3.5, 3.1.3.89). Catalysed by 5'-deoxynucleotidase: yfbR; 5'-nucleotidase / UDP-sugar diphosphatase: ushA.
- Deoxyadenosine <=> Deoxyinosine. Deoxyadenosine + H2O <=> Deoxyinosine + Ammonia (R02556, EC 3.5.4.4). Catalysed by adenosine deaminase: add.
- Deoxyadenosine <=> Adenine. Deoxyadenosine + Orthophosphate <=> Adenine + 2-Deoxy-D-ribose 1-phosphate (R02557, EC 2.4.2.1). Catalysed by purine-nucleoside phosphorylase: deoD.
- ATP <=> dATP. ATP + Formate <=> dATP + CO2 + H2O (R11634, EC 1.1.98.6). Catalysed by ribonucleoside-triphosphate reductase (formate): nrdD.
- Methanesulfonic acid <=> Sulfite. Methanesulfonic acid + Reduced FMN + Oxygen <=> FMN + Sulfite + H2O + Formaldehyde (R10206, EC 1.14.14.34, 1.14.14.5). Catalysed by alkanesulfonate monooxygenase: ssuD (OA04_45020).
- L-Methionine <=> L-Methionine S-oxide. L-Methionine + Thioredoxin disulfide + H2O <=> L-Methionine S-oxide + Thioredoxin (R02025, EC 1.8.4.14). Catalysed by L-methionine (R)-S-oxide reductase: msrC (OA04_24080).
- Cob(I)yrinate a,c diamide <=> Adenosyl cobyrinate a,c diamide. Cob(I)yrinate a,c diamide + ATP <=> Adenosyl cobyrinate a,c diamide + Triphosphate (R05220, EC 2.5.1.17). Catalysed by cob(I)alamin adenosyltransferase: btuR.
- 1-(5'-Phosphoribosyl)-5-amino-4-imidazolecarboxamide <=> 5-Amino-4-imidazolecarboxyamide. 1-(5'-Phosphoribosyl)-5-amino-4-imidazolecarboxamide + Diphosphate <=> 5-Amino-4-imidazolecarboxyamide + 5-Phospho-alpha-D-ribose 1-diphosphate (R04378, EC 2.4.2.7). Catalysed by adenine phosphoribosyltransferase: apt.
- Hypoxanthine <=> Deoxyinosine. Deoxyinosine + Orthophosphate <=> Hypoxanthine + 2-Deoxy-D-ribose 1-phosphate (R02748, EC 2.4.2.1). Catalysed by purine-nucleoside phosphorylase: deoD.
- IMP <=> Hypoxanthine. IMP + Diphosphate <=> Hypoxanthine + 5-Phospho-alpha-D-ribose 1-diphosphate (R01132, EC 2.4.2.8). Catalysed by hypoxanthine phosphoribosyltransferase: hpt.
- IMP <=> GMP. IMP + Ammonia + NADP+ <=> GMP + NADPH + H+ (R01134, EC 1.7.1.7). Catalysed by GMP reductase: guaC (OA04_38450).
- Dimethylallyl diphosphate <=> tRNA containing 6-isopentenyladenosine. Dimethylallyl diphosphate + tRNA adenine <=> Diphosphate + tRNA containing 6-isopentenyladenosine (R01122, EC 2.5.1.75). Catalysed by tRNA dimethylallyltransferase: miaA (OA04_39810).
- 3-Methyl-2-oxobutanoic acid <=> L-Valine. L-Valine + Pyruvate <=> 3-Methyl-2-oxobutanoic acid + L-Alanine (R01215, EC 2.6.1.66). Catalysed by valine--pyruvate aminotransferase: avtA (OA04_44650); alanine-synthesizing transaminase: alaA.
- 2-Oxobutanoate <=> Propanoyl-CoA. 2-Oxobutanoate + CoA <=> Propanoyl-CoA + Formate (R06987, EC 2.3.1.54). Catalysed by formate C-acetyltransferase: pflB.
- alpha-D-Glucose <=> D-Fructose (R00878, EC 5.3.1.5). Catalysed by xylose isomerase: xylA (OA04_01090).
- D-Fructose <=> D-Fructose 6-phosphate. ATP + D-Fructose <=> ADP + D-Fructose 6-phosphate (R00760, EC 2.7.1.4). Catalysed by fructokinase: scrK (OA04_04060), mak (OA04_11520).
- D-Fructose 1-phosphate <=> Glycerone phosphate. D-Fructose 1-phosphate <=> Glycerone phosphate + D-Glyceraldehyde (R02568, EC 4.1.2.13). Catalysed by fructose-bisphosphate aldolase, class II: fbaA.
- D-Fructose 1-phosphate <=> D-Fructose 1,6-bisphosphate. ATP + D-Fructose 1-phosphate <=> ADP + D-Fructose 1,6-bisphosphate (R13203, EC 2.7.1.56). Catalysed by 1-phosphofructokinase: fruK (OA04_26250).
- D-Mannose <=> D-Mannose 6-phosphate. Protein N(pi)-phospho-L-histidine + D-Mannose <=> Protein histidine + D-Mannose 6-phosphate (R02630, EC 2.7.1.191). Catalysed by mannose PTS system EIIAB component: manX (OA04_23350); mannose PTS system EIIC component: manY (OA04_23360); mannose PTS system EIID component: manZ (OA04_23370).
- D-Fructose <=> D-Fructose 1-phosphate. Protein N(pi)-phospho-L-histidine + D-Fructose <=> Protein histidine + D-Fructose 1-phosphate (R03232, EC 2.7.1.202). Catalysed by fructose PTS system EIIBC or EIIC component: fruA (OA04_26240).
- alpha-D-Glucose <=> beta-D-Glucose (R01602, EC 5.1.3.3). Catalysed by aldose 1-epimerase: galM.
- beta-D-Glucose <=> beta-D-Glucose 6-phosphate. ATP + beta-D-Glucose <=> ADP + beta-D-Glucose 6-phosphate (R01600, EC 2.7.1.2). Catalysed by glucokinase: glk.
- alpha-D-Glucose 6-phosphate <=> alpha-D-Glucose. Protein N(pi)-phospho-L-histidine + D-Glucose <=> Protein histidine + alpha-D-Glucose 6-phosphate (R02738, EC 2.7.1.199). Catalysed by sugar PTS system EIIA component: crr (OA04_08930); glucose PTS system EIICB or EIICBA component: ptsG (OA04_17490); maltose/glucose PTS system EIICB component: aglA (OA04_33050).
- CTP <=> CMP. CTP + H2O <=> CMP + Diphosphate (R00515, EC 3.6.1.9, 3.6.1.-). Catalysed by nucleoside triphosphate diphosphatase: mazG; nucleoside triphosphate pyrophosphatase: yhdE (OA04_03070).
- CMP <=> Cytosine. CMP + H2O <=> Cytosine + D-Ribose 5-phosphate (R00510, EC 3.2.2.10). Catalysed by pyrimidine/purine-5'-nucleotide nucleosidase: OA04_10750.
- CMP <=> Cytidine. CMP + H2O <=> Cytidine + Orthophosphate (R00511, EC 3.1.3.5). Catalysed by 5'-nucleotidase / UDP-sugar diphosphatase: ushA.
- Cytidine <=> Uridine. Cytidine + H2O <=> Uridine + Ammonia (R01878, EC 3.5.4.5). Catalysed by cytidine deaminase: cdd (OA04_27630).
- Cytidine <=> Cytosine. Cytidine + Orthophosphate <=> Cytosine + alpha-D-Ribose 1-phosphate (R02296, EC 2.4.2.2). Catalysed by purine/pyrimidine-nucleoside phosphorylase: OA04_11450.
- CMP <=> Cytidine. ATP + Cytidine <=> ADP + CMP (R00513, EC 2.7.1.48). Catalysed by uridine kinase: udk (OA04_14930).
- CMP <=> Cytidine. UTP + Cytidine <=> UDP + CMP (R00516). Catalysed by uridine kinase: udk.
- CMP <=> Cytidine. GTP + Cytidine <=> GDP + CMP (R00517, EC 2.7.1.48). Catalysed by uridine kinase: udk.
- CMP <=> Cytidine. dATP + Cytidine <=> dADP + CMP (R01548). Catalysed by uridine kinase: udk.
- CMP <=> Cytidine. dGTP + Cytidine <=> dGDP + CMP (R02091). Catalysed by uridine kinase: udk.
- CMP <=> Cytidine. dCTP + Cytidine <=> dCDP + CMP (R02371). Catalysed by uridine kinase: udk.
- CMP <=> Cytidine. dUTP + Cytidine <=> dUDP + CMP (R02372). Catalysed by uridine kinase: udk.
- CDP <=> CMP. ATP + CMP <=> ADP + CDP (R00512, EC 2.7.4.25). Catalysed by CMP/dCMP kinase: cmk (OA04_25410).
- dCTP <=> dUTP. dCTP + H2O <=> dUTP + Ammonia (R02325, EC 3.5.4.13). Catalysed by dCTP deaminase: dcd (OA04_14940).
- dUDP <=> dUMP. ATP + dUMP <=> ADP + dUDP (R02098, EC 2.7.4.9). Catalysed by dTMP kinase: tmk.
- dUTP <=> UTP. UTP + Formate <=> dUTP + CO2 + H2O (R11635, EC 1.1.98.6). Catalysed by ribonucleoside-triphosphate reductase (formate): nrdD.
- CTP <=> dCTP. CTP + Formate <=> dCTP + CO2 + H2O (R11636, EC 1.1.98.6). Catalysed by ribonucleoside-triphosphate reductase (formate): nrdD.
- D-Lysine <=> 6-Amino-2-oxohexanoate. D-Lysine + 2-Oxo acid <=> 6-Amino-2-oxohexanoate + D-Amino acid (R02851, EC 2.6.1.21). Catalysed by D-alanine transaminase: dat_2.
- L-Serine <=> D-Serine (R00589, EC 5.1.1.10). Catalysed by amino-acid racemase: OA04_13460.
- L-Serine <=> Dehydroalanine. L-Serine <=> Dehydroalanine + H2O (R00590, EC 4.3.1.17). Catalysed by L-serine dehydratase: sdaA, sdaB.
- L-Serine <=> L-Cysteine. L-Serine + Hydrogen sulfide <=> L-Cysteine + H2O (R00891, EC 4.2.1.22). Catalysed by cystathionine beta-synthase: OA04_29640, OA04_41650.
- L-Serine <=> 5,10-Methylenetetrahydromethanopterin. L-Serine + 5,6,7,8-Tetrahydromethanopterin <=> 5,10-Methylenetetrahydromethanopterin + Glycine + H2O (R09099, EC 2.1.2.1). Catalysed by glycine hydroxymethyltransferase: glyA_1, glyA_2.
- D-Glycerate <=> 2-Hydroxy-3-oxopropanoate. D-Glycerate + NAD+ <=> 2-Hydroxy-3-oxopropanoate + NADH + H+ (R01745, EC 1.1.1.60). Catalysed by 2-hydroxy-3-oxopropionate reductase: garR (OA04_36620).
- D-Glycerate <=> 2-Hydroxy-3-oxopropanoate. D-Glycerate + NADP+ <=> 2-Hydroxy-3-oxopropanoate + NADPH + H+ (R01747, EC 1.1.1.60). Catalysed by 2-hydroxy-3-oxopropionate reductase: garR.
- Chitobiose <=> N-Acetyl-D-glucosamine. Chitobiose + H2O <=> 2 N-Acetyl-D-glucosamine (R00022, EC 3.2.1.52). Catalysed by beta-N-acetylhexosaminidase: nagZ (OA04_17560).
- Uroporphyrinogen I <=> Coproporphyrinogen I. Uroporphyrinogen I <=> Coproporphyrinogen I + 4 CO2 (R04972, EC 4.1.1.37). Catalysed by uroporphyrinogen decarboxylase: hemE.
- Heme <=> Heme O. Heme + H2O + trans,trans-Farnesyl diphosphate <=> Heme O + Diphosphate (R07411, EC 2.5.1.141). Catalysed by heme o synthase: cyoE (OA04_11860).
- Hydroxyproline <=> L-1-Pyrroline-3-hydroxy-5-carboxylate. Hydroxyproline + NAD+ <=> L-1-Pyrroline-3-hydroxy-5-carboxylate + NADH + H+ (R03291, EC 1.5.1.2). Catalysed by pyrroline-5-carboxylate reductase: proC.
- Hydroxyproline <=> L-1-Pyrroline-3-hydroxy-5-carboxylate. Hydroxyproline + NADP+ <=> L-1-Pyrroline-3-hydroxy-5-carboxylate + NADPH + H+ (R03293, EC 1.5.1.2). Catalysed by pyrroline-5-carboxylate reductase: proC.
- alpha-D-Ribose 1-phosphate <=> D-Ribose 5-phosphate (R01057, EC 5.4.2.2, 5.4.2.7). Catalysed by phosphoglucomutase: pgm; phosphopentomutase: deoB (OA04_06980).
- UMP <=> UTP. UTP + H2O <=> UMP + Diphosphate (R00662, EC 3.6.1.9, 3.6.1.-). Catalysed by nucleoside triphosphate diphosphatase: mazG; nucleoside triphosphate pyrophosphatase: yhdE.
- UMP <=> Uridine. UMP + H2O <=> Uridine + Orthophosphate (R00963, EC 3.1.3.5). Catalysed by 5'-nucleotidase / UDP-sugar diphosphatase: ushA.
- UMP <=> Uracil. UMP + Diphosphate <=> Uracil + 5-Phospho-alpha-D-ribose 1-diphosphate (R00966, EC 2.4.2.9). Catalysed by uracil phosphoribosyltransferase: upp (OA04_13120).
- UMP <=> Uridine. UTP + Uridine <=> UDP + UMP (R00967). Catalysed by uridine kinase: udk.
- UMP <=> Uridine. GTP + Uridine <=> GDP + UMP (R00968, EC 2.7.1.48). Catalysed by uridine kinase: udk.
- UMP <=> Uridine. ITP + Uridine <=> IDP + UMP (R00970). Catalysed by uridine kinase: udk.
- UMP <=> Uridine. dGTP + Uridine <=> dGDP + UMP (R01880). Catalysed by uridine kinase: udk.
- UMP <=> Uridine. dTTP + Uridine <=> dTDP + UMP (R02097). Catalysed by uridine kinase: udk.
- UMP <=> Uridine. dCTP + Uridine <=> dCDP + UMP (R02327). Catalysed by uridine kinase: udk.
- UMP <=> Uridine. dUTP + Uridine <=> dUDP + UMP (R02332). Catalysed by uridine kinase: udk.
- UMP <=> Uracil. UMP + H2O <=> Uracil + D-Ribose 5-phosphate (R12955, EC 3.2.2.10). Catalysed by pyrimidine/purine-5'-nucleotide nucleosidase: OA04_10750.
- Riboflavin <=> FMN. FMN + H2O <=> Riboflavin + Orthophosphate (R00548, EC 3.1.3.102, 3.1.3.2). Catalysed by 4-phytase / acid phosphatase: OA04_42630; FMN hydrolase / 5-amino-6-(5-phospho-D-ribitylamino)uracil phosphatase: yigB.
- Thiamin diphosphate <=> Thiamin monophosphate. Thiamin diphosphate + H2O <=> Thiamin monophosphate + Orthophosphate (R00615, EC 3.6.1.-). Catalysed by ribosome biogenesis GTPase / thiamine phosphate phosphatase: rsgA.
- Thiamin diphosphate <=> Thiamin triphosphate. Thiamin diphosphate + ADP <=> Thiamin triphosphate + AMP (R11319, EC 2.7.4.3). Catalysed by adenylate kinase: adk.
- Inositol 1-phosphate <=> myo-Inositol. Inositol 1-phosphate + H2O <=> myo-Inositol + Orthophosphate (R01185, EC 3.1.3.25). Catalysed by myo-inositol-1(or 4)-monophosphatase: suhB.
- myo-Inositol <=> 2,4,6/3,5-Pentahydroxycyclohexanone. myo-Inositol + NAD+ <=> 2,4,6/3,5-Pentahydroxycyclohexanone + NADH + H+ (R01183, EC 1.1.1.18). Catalysed by myo-inositol 2-dehydrogenase / D-chiro-inositol 1-dehydrogenase: idhA (OA04_15350).
- 2,4,6/3,5-Pentahydroxycyclohexanone <=> 3D-3,5/4-Trihydroxycyclohexane-1,2-dione. 2,4,6/3,5-Pentahydroxycyclohexanone <=> 3D-3,5/4-Trihydroxycyclohexane-1,2-dione + H2O (R02782, EC 4.2.1.44). Catalysed by inosose dehydratase: mocC (OA04_15410).
- 3D-3,5/4-Trihydroxycyclohexane-1,2-dione <=> 5-Deoxy-D-glucuronate. 3D-3,5/4-Trihydroxycyclohexane-1,2-dione + H2O <=> 5-Deoxy-D-glucuronate (R08603, EC 3.7.1.22). Catalysed by 3D-(3,5/4)-trihydroxycyclohexane-1,2-dione acylhydrolase (decyclizing): iolD (OA04_15340).
- 5-Deoxy-D-glucuronate <=> 2-Deoxy-5-keto-D-gluconic acid (R08503, EC 5.3.1.30). Catalysed by 5-deoxy-glucuronate isomerase: OA04_15420.
- Menaquinone <=> Menaquinol. Menaquinone + H+ + NADH <=> Menaquinol + NAD+ (R02964, EC 1.6.5.2). Catalysed by NAD(P)H dehydrogenase (quinone): OA04_09610; NAD(P)H dehydrogenase (quinone): OA04_36930; NAD(P)H dehydrogenase (quinone): qorB (OA04_45350).
- 2-Polyprenyl-6-methoxyphenol <=> 2-Polyprenyl-6-methoxy-1,4-benzoquinone. 2-Polyprenyl-6-methoxyphenol + Oxygen <=> 2-Polyprenyl-6-methoxy-1,4-benzoquinone + H2O (R08773, EC 1.14.13.-). Catalysed by 2-octaprenyl-6-methoxyphenol hydroxylase: visB.
- 2-Polyprenyl-6-methoxy-1,4-benzoquinone <=> 2-Polyprenyl-3-methyl-6-methoxy-1,4-benzoquinone. 2-Polyprenyl-6-methoxy-1,4-benzoquinone + S-Adenosyl-L-methionine <=> 2-Polyprenyl-3-methyl-6-methoxy-1,4-benzoquinone + S-Adenosyl-L-homocysteine (R08774). Catalysed by demethylmenaquinone methyltransferase / 2-methoxy-6-polyprenyl-1,4-benzoquinol methylase: ubiE.
- 2-Polyprenyl-3-methyl-6-methoxy-1,4-benzoquinone <=> 2-Polyprenyl-3-methyl-5-hydroxy-6-methoxy-1,4-benzoquinone. 2-Polyprenyl-3-methyl-6-methoxy-1,4-benzoquinone + Reduced acceptor + Oxygen <=> 2-Polyprenyl-3-methyl-5-hydroxy-6-methoxy-1,4-benzoquinone + Acceptor + H2O (R08775, EC 1.14.13.-). Catalysed by 3-demethoxyubiquinol 3-hydroxylase: ubiF.
- Links Ubiquinol and Ubiquinone. 2 Ubiquinol + Oxygen + 4 H+ <=> 2 Ubiquinone + 2 H2O + 4 H+ (R11325, EC 7.1.1.7). Catalysed by cytochrome bd ubiquinol oxidase subunit I: cydA1 (OA04_14430), cydA2 (OA04_29880); cytochrome bd ubiquinol oxidase subunit II: cydB1 (OA04_14440), cydB2 (OA04_29890).
- Links Ubiquinol and Ubiquinone. 2 Ubiquinol + Oxygen + 8 H+ <=> 2 Ubiquinone + 2 H2O + 8 H+ (R11335, EC 7.1.1.3). Catalysed by cytochrome o ubiquinol oxidase subunit II: cyoA (OA04_11900); cytochrome o ubiquinol oxidase subunit I: cyoB (OA04_11890).
- L-Homocysteine <=> L-Methionine. S-Methyl-L-methionine + L-Homocysteine <=> 2 L-Methionine (R11063, EC 2.1.1.10). Catalysed by homocysteine S-methyltransferase: mmuM (OA04_27210).
- meso-2,6-Diaminoheptanedioate <=> UDP-N-acetylmuramoyl-L-alanyl-gamma-D-glutamyl-meso-2,6-diaminopimelate. ATP + UDP-N-acetylmuramoyl-L-alanyl-D-glutamate + meso-2,6-Diaminoheptanedioate <=> ADP + Orthophosphate + UDP-N-acetylmuramoyl-L-alanyl-gamma-D-glutamyl-meso-2,6-diaminopimelate (R02788, EC 6.3.2.13). Catalysed by UDP-N-acetylmuramoyl-L-alanyl-D-glutamate--2,6-diaminopimelate ligase: murE (OA04_38630).
- UDP-N-acetylmuramoyl-L-alanyl-gamma-D-glutamyl-meso-2,6-diaminopimelate <=> UDP-N-acetylmuramoyl-L-alanyl-D-glutamyl-6-carboxy-L-lysyl-D-alanyl-D-alanine. ATP + UDP-N-acetylmuramoyl-L-alanyl-gamma-D-glutamyl-meso-2,6-diaminopimelate + D-Alanyl-D-alanine <=> ADP + Orthophosphate + UDP-N-acetylmuramoyl-L-alanyl-D-glutamyl-6-carboxy-L-lysyl-D-alanyl-D-alanine (R04617, EC 6.3.2.10). Catalysed by UDP-N-acetylmuramoyl-tripeptide--D-alanyl-D-alanine ligase: murF (OA04_38620).
- UDP-N-acetylmuramoyl-L-alanyl-D-glutamyl-6-carboxy-L-lysyl-D-alanyl-D-alanine <=> Undecaprenyl-diphospho-N-acetylmuramoyl-L-alanyl-D-glutamyl-meso-2,6-diaminopimeloyl-D-alanyl-D-alanine. UDP-N-acetylmuramoyl-L-alanyl-D-glutamyl-6-carboxy-L-lysyl-D-alanyl-D-alanine + di-trans,poly-cis-Undecaprenyl phosphate <=> UMP + Undecaprenyl-diphospho-N-acetylmuramoyl-L-alanyl-D-glutamyl-meso-2,6-diaminopimeloyl-D-alanyl-D-alanine (R05630, EC 2.7.8.13). Catalysed by phospho-N-acetylmuramoyl-pentapeptide-transferase: mraY (OA04_38610).
- Undecaprenyl-diphospho-N-acetylmuramoyl-L-alanyl-D-glutamyl-meso-2,6-diaminopimeloyl-D-alanyl-D-alanine <=> Undecaprenyl-diphospho-N-acetylmuramoyl-(N-acetylglucosamine)-L-alanyl-D-glutamyl-meso-2,6-diaminopimeloyl-D-alanyl-D-alanine. Undecaprenyl-diphospho-N-acetylmuramoyl-L-alanyl-D-glutamyl-meso-2,6-diaminopimeloyl-D-alanyl-D-alanine + UDP-N-acetyl-alpha-D-glucosamine <=> Undecaprenyl-diphospho-N-acetylmuramoyl-(N-acetylglucosamine)-L-alanyl-D-glutamyl-meso-2,6-diaminopimeloyl-D-alanyl-D-alanine + UDP (R05032, EC 2.4.1.227). Catalysed by UDP-N-acetylglucosamine--N-acetylmuramyl-(pentapeptide) pyrophosphoryl-undecaprenol N-acetylglucosamine transferase: murG (OA04_38580).
- UDP-glucose <=> D-Glucose 1-phosphate. UDP-glucose + H2O <=> UMP + D-Glucose 1-phosphate (R00287, EC 3.6.1.9). Catalysed by nucleoside triphosphate diphosphatase: mazG.
- Sucrose <=> D-Glucose + D-Fructose. Sucrose + H2O <=> D-Fructose + D-Glucose (R00801, EC 3.2.1.20, 3.2.1.26). Catalysed by alpha-glucosidase: lfaA (OA04_19140); beta-fructofuranosidase: scrB (OA04_04030).
- alpha,alpha'-Trehalose 6-phosphate <=> D-Glucose. H2O + alpha,alpha'-Trehalose 6-phosphate <=> D-Glucose + D-Glucose 6-phosphate (R00837, EC 3.2.1.122, 3.2.1.93). Catalysed by trehalose-6-phosphate hydrolase: treC (OA04_30080); maltose-6'-phosphate glucosidase: aglB (OA04_33060).
- UDP-glucose <=> Cellulose. UDP-glucose + Cellulose <=> UDP + Cellulose (R02889, EC 2.4.1.12). Catalysed by cellulose synthase (UDP-forming): bcsA (OA04_44520).
- Cellobiose <=> D-Glucose. Cellobiose + H2O <=> 2 D-Glucose (R00306, EC 3.2.1.21). Catalysed by beta-glucosidase: bglX.
- Cellulose <=> Cellodextrin. Cellulose + H2O <=> Cellulose + Cellodextrin (R11307, EC 3.2.1.4). Catalysed by endoglucanase: celV (OA04_19270).
- Cellodextrin <=> Cellobiose. Cellodextrin + (n-2) H2O <=> (n-2) D-Glucose + Cellobiose (R02887, EC 3.2.1.21). Catalysed by beta-glucosidase: bglX.
- Cellodextrin <=> Cellobiose (R11308, EC 3.2.1.4). Catalysed by endoglucanase: celV.
- beta-D-Glucoside <=> D-Glucose. beta-D-Glucoside + H2O <=> D-Glucose + ROH (R03527, EC 3.2.1.21). Catalysed by beta-glucosidase: bglX.
- D-Glucarate <=> 5-Dehydro-4-deoxy-D-glucarate. D-Glucarate <=> 5-Dehydro-4-deoxy-D-glucarate + H2O (R02752, EC 4.2.1.40). Catalysed by glucarate dehydratase: gudD (OA04_36640).
